A KEGG organism pathway
Organism: Apibacter sp. B2966 (Prokaryotes > Bacteria > Bacteroidota > Apibacter)
Derived from the reference map by orthology, which does not show that the pathway is active here.

Reaction sequence 1
Step 1: Pyruvate => (S)-2-Acetolactate. (S)-2-Acetolactate + CO2 <=> 2 Pyruvate (R00226, EC 2.2.1.6). Catalysed by acetolactate synthase I/II/III large subunit: ilvB (G8C43_08325); acetolactate synthase I/III small subunit: ilvN (G8C43_08315).
Step 2: (S)-2-Acetolactate <=> 3-Hydroxy-3-methyl-2-oxobutanoic acid (R05071, EC 1.1.1.86). Catalysed by ketol-acid reductoisomerase: ilvC (G8C43_08310).
Step 3: 3-Hydroxy-3-methyl-2-oxobutanoic acid => (R)-2,3-Dihydroxy-3-methylbutanoate. (R)-2,3-Dihydroxy-3-methylbutanoate + NADP+ <=> 3-Hydroxy-3-methyl-2-oxobutanoic acid + NADPH + H+ (R04440, EC 1.1.1.86). Catalysed by ketol-acid reductoisomerase: ilvC.
- Alternative to steps 2-3: (S)-2-Acetolactate => (R)-2,3-Dihydroxy-3-methylbutanoate. (R)-2,3-Dihydroxy-3-methylbutanoate + NADP+ <=> (S)-2-Acetolactate + NADPH + H+ (R04439, EC 1.1.1.86). Catalysed by ketol-acid reductoisomerase: ilvC.
Step 4: (R)-2,3-Dihydroxy-3-methylbutanoate => 3-Methyl-2-oxobutanoic acid. (R)-2,3-Dihydroxy-3-methylbutanoate <=> 3-Methyl-2-oxobutanoic acid + H2O (R04441, EC 4.2.1.9). Catalysed by dihydroxy-acid dehydratase: ilvD (G8C43_08330).
Step 5: 3-Methyl-2-oxobutanoic acid <=> L-Valine. L-Valine + 2-Oxoglutarate <=> 3-Methyl-2-oxobutanoic acid + L-Glutamate (R01214, EC 2.6.1.42). Catalysed by branched-chain amino acid aminotransferase: G8C43_04135, G8C43_08845.
Step 6: New starting compound: 2-Oxobutanoate => (S)-2-Aceto-2-hydroxybutanoate. Pyruvate + 2-Oxobutanoate <=> (S)-2-Aceto-2-hydroxybutanoate + CO2 (R08648, EC 2.2.1.6). Catalysed by acetolactate synthase I/II/III large subunit: ilvB; acetolactate synthase I/III small subunit: ilvN.
Step 7: (S)-2-Aceto-2-hydroxybutanoate <=> (R)-3-Hydroxy-3-methyl-2-oxopentanoate (R05069, EC 1.1.1.86). Catalysed by ketol-acid reductoisomerase: ilvC.
Step 8: (R)-3-Hydroxy-3-methyl-2-oxopentanoate => (R)-2,3-Dihydroxy-3-methylpentanoate. (R)-2,3-Dihydroxy-3-methylpentanoate + NADP+ <=> (R)-3-Hydroxy-3-methyl-2-oxopentanoate + NADPH + H+ (R05068, EC 1.1.1.86). Catalysed by ketol-acid reductoisomerase: ilvC.
Step 9: (R)-2,3-Dihydroxy-3-methylpentanoate => (S)-3-Methyl-2-oxopentanoic acid. (R)-2,3-Dihydroxy-3-methylpentanoate <=> (S)-3-Methyl-2-oxopentanoic acid + H2O (R05070, EC 4.2.1.9). Catalysed by dihydroxy-acid dehydratase: ilvD.
Step 10: (S)-3-Methyl-2-oxopentanoic acid <=> L-Isoleucine. L-Isoleucine + 2-Oxoglutarate <=> (S)-3-Methyl-2-oxopentanoic acid + L-Glutamate (R02199, EC 2.6.1.42). Catalysed by branched-chain amino acid aminotransferase: G8C43_04135, G8C43_08845.

Reaction sequence 2
Step 1: 5-Phospho-alpha-D-ribose 1-diphosphate => 1-(5-Phospho-D-ribosyl)-ATP. 1-(5-Phospho-D-ribosyl)-ATP + Diphosphate <=> ATP + 5-Phospho-alpha-D-ribose 1-diphosphate (R01071, EC 2.4.2.17). Catalysed by ATP phosphoribosyltransferase: G8C43_05010.
Step 2: 1-(5-Phospho-D-ribosyl)-ATP => Phosphoribosyl-AMP. 1-(5-Phospho-D-ribosyl)-ATP + H2O <=> Phosphoribosyl-AMP + Diphosphate (R04035, EC 3.6.1.31). Catalysed by phosphoribosyl-AMP cyclohydrolase / phosphoribosyl-ATP pyrophosphohydrolase: G8C43_05045, hisE (G8C43_06680).
Step 3: Phosphoribosyl-AMP => 5-(5-Phospho-D-ribosylaminoformimino)-1-(5-phosphoribosyl)-imidazole-4-carboxamide. Phosphoribosyl-AMP + H2O <=> 5-(5-Phospho-D-ribosylaminoformimino)-1-(5-phosphoribosyl)-imidazole-4-carboxamide (R04037, EC 3.5.4.19). Catalysed by phosphoribosyl-AMP cyclohydrolase / phosphoribosyl-ATP pyrophosphohydrolase: G8C43_05045, hisE.
Step 4: 5-(5-Phospho-D-ribosylaminoformimino)-1-(5-phosphoribosyl)-imidazole-4-carboxamide <=> N-(5'-Phospho-D-1'-ribulosylformimino)-5-amino-1-(5''-phospho-D-ribosyl)-4-imidazolecarboxamide (R04640, EC 5.3.1.16). Catalysed by phosphoribosylformimino-5-aminoimidazole carboxamide ribotide isomerase: hisA (G8C43_05035).
Step 5: N-(5'-Phospho-D-1'-ribulosylformimino)-5-amino-1-(5''-phospho-D-ribosyl)-4-imidazolecarboxamide => D-erythro-1-(Imidazol-4-yl)glycerol 3-phosphate. N-(5'-Phospho-D-1'-ribulosylformimino)-5-amino-1-(5''-phospho-D-ribosyl)-4-imidazolecarboxamide + L-Glutamine <=> D-erythro-1-(Imidazol-4-yl)glycerol 3-phosphate + 1-(5'-Phosphoribosyl)-5-amino-4-imidazolecarboxamide + L-Glutamate (R04558, EC 4.3.2.10). Catalysed by imidazole glycerol-phosphate synthase subunit HisF: hisF (G8C43_05040); imidazole glycerol-phosphate synthase subunit HisH: hisH (G8C43_05030).
Step 6: D-erythro-1-(Imidazol-4-yl)glycerol 3-phosphate => 3-(Imidazol-4-yl)-2-oxopropyl phosphate. D-erythro-1-(Imidazol-4-yl)glycerol 3-phosphate <=> 3-(Imidazol-4-yl)-2-oxopropyl phosphate + H2O (R03457, EC 4.2.1.19). Catalysed by imidazoleglycerol-phosphate dehydratase / histidinol-phosphatase: hisB (G8C43_05025).
Step 7: 3-(Imidazol-4-yl)-2-oxopropyl phosphate => L-Histidinol phosphate. L-Histidinol phosphate + 2-Oxoglutarate <=> 3-(Imidazol-4-yl)-2-oxopropyl phosphate + L-Glutamate (R03243, EC 2.6.1.9). Catalysed by histidinol-phosphate aminotransferase: hisC (G8C43_05020).
Step 8: L-Histidinol phosphate => L-Histidinol. L-Histidinol phosphate + H2O <=> L-Histidinol + Orthophosphate (R03013, EC 3.1.3.15). Catalysed by imidazoleglycerol-phosphate dehydratase / histidinol-phosphatase: hisB.
Step 9: L-Histidinol => L-Histidinal. L-Histidinol + NAD+ <=> L-Histidinal + NADH + H+ (R03012, EC 1.1.1.23). Catalysed by histidinol dehydrogenase: hisD (G8C43_05015).
Step 10: L-Histidinal => L-Histidine. L-Histidinal + H2O + NAD+ <=> L-Histidine + NADH + H+ (R01163, EC 1.1.1.23). Catalysed by histidinol dehydrogenase: hisD.

Reaction sequence 3
Step 1: Chorismate => Anthranilate. Chorismate + Ammonia <=> Anthranilate + Pyruvate + H2O (R00985, EC 4.1.3.27). Catalysed by anthranilate synthase component I: G8C43_06660; anthranilate synthase component II: G8C43_06650. Alternatively: Chorismate + L-Glutamine <=> Anthranilate + Pyruvate + L-Glutamate (R00986, EC 4.1.3.27). Catalysed by anthranilate synthase component I: G8C43_06660; anthranilate synthase component II: G8C43_06650.
Step 2: Anthranilate => N-(5-Phospho-D-ribosyl)anthranilate. N-(5-Phospho-D-ribosyl)anthranilate + Diphosphate <=> Anthranilate + 5-Phospho-alpha-D-ribose 1-diphosphate (R01073, EC 2.4.2.18). Catalysed by anthranilate phosphoribosyltransferase: trpD (G8C43_06645).
Step 3: N-(5-Phospho-D-ribosyl)anthranilate <=> 1-(2-Carboxyphenylamino)-1-deoxy-D-ribulose 5-phosphate (R03509, EC 5.3.1.24). Catalysed by phosphoribosylanthranilate isomerase: G8C43_06630.
Step 4: 1-(2-Carboxyphenylamino)-1-deoxy-D-ribulose 5-phosphate => Indoleglycerol phosphate. 1-(2-Carboxyphenylamino)-1-deoxy-D-ribulose 5-phosphate <=> Indoleglycerol phosphate + CO2 + H2O (R03508, EC 4.1.1.48). Catalysed by indole-3-glycerol phosphate synthase: trpC (G8C43_06635).
Step 5: Indoleglycerol phosphate => L-Tryptophan. L-Serine + Indoleglycerol phosphate <=> L-Tryptophan + D-Glyceraldehyde 3-phosphate + H2O (R02722, EC 4.2.1.20). Catalysed by tryptophan synthase alpha chain: G8C43_04755, G8C43_06625; tryptophan synthase beta chain: trpB (G8C43_06665).

Reaction sequence 4
Step 1: Glycerone phosphate <=> D-Glyceraldehyde 3-phosphate. D-Glyceraldehyde 3-phosphate <=> Glycerone phosphate (R01015, EC 5.3.1.1). Catalysed by triosephosphate isomerase (TIM): G8C43_02150.
Step 2: D-Glyceraldehyde 3-phosphate <=> 3-Phospho-D-glyceroyl phosphate. D-Glyceraldehyde 3-phosphate + Orthophosphate + NAD+ <=> 3-Phospho-D-glyceroyl phosphate + NADH + H+ (R01061, EC 1.2.1.12). Catalysed by glyceraldehyde 3-phosphate dehydrogenase (phosphorylating): gap (G8C43_09885).
Step 3: 3-Phospho-D-glyceroyl phosphate <=> 3-Phospho-D-glycerate. ATP + 3-Phospho-D-glycerate <=> ADP + 3-Phospho-D-glyceroyl phosphate (R01512, EC 2.7.2.3). Catalysed by phosphoglycerate kinase: pgk (G8C43_06820).
Step 4: 3-Phospho-D-glycerate <=> 2-Phospho-D-glycerate. 2-Phospho-D-glycerate <=> 3-Phospho-D-glycerate (R01518, EC 5.4.2.11, 5.4.2.12). Catalysed by 2,3-bisphosphoglycerate-dependent phosphoglycerate mutase: G8C43_06020; 2,3-bisphosphoglycerate-independent phosphoglycerate mutase: G8C43_09635.
Step 5: 2-Phospho-D-glycerate <=> Phosphoenolpyruvate. 2-Phospho-D-glycerate <=> Phosphoenolpyruvate + H2O (R00658, EC 4.2.1.11). Catalysed by enolase 1/2/3: eno (G8C43_03825).
Step 6: Phosphoenolpyruvate => Pyruvate. ATP + Pyruvate <=> ADP + Phosphoenolpyruvate (R00200, EC 2.7.1.40). Catalysed by pyruvate kinase: pyk (G8C43_07865).

Reaction sequence 5
Step 1: L-Aspartate => 4-Phospho-L-aspartate. ATP + L-Aspartate <=> ADP + 4-Phospho-L-aspartate (R00480, EC 2.7.2.4). Catalysed by aspartate kinase: G8C43_03880, G8C43_06810; bifunctional aspartokinase / homoserine dehydrogenase 1: thrA (G8C43_05500).
Step 2: 4-Phospho-L-aspartate => L-Aspartate 4-semialdehyde. L-Aspartate 4-semialdehyde + Orthophosphate + NADP+ <=> 4-Phospho-L-aspartate + NADPH + H+ (R02291, EC 1.2.1.11). Catalysed by aspartate-semialdehyde dehydrogenase: G8C43_06145.
Step 3: L-Aspartate 4-semialdehyde => L-Homoserine. L-Homoserine + NAD+ <=> L-Aspartate 4-semialdehyde + NADH + H+ (R01773, EC 1.1.1.3). Catalysed by homoserine dehydrogenase: G8C43_00485; bifunctional aspartokinase / homoserine dehydrogenase 1: thrA. Alternatively: L-Homoserine + NADP+ <=> L-Aspartate 4-semialdehyde + NADPH + H+ (R01775, EC 1.1.1.3). Catalysed by homoserine dehydrogenase: G8C43_00485; bifunctional aspartokinase / homoserine dehydrogenase 1: thrA.
Step 4: L-Homoserine => O-Phospho-L-homoserine. ATP + L-Homoserine <=> ADP + O-Phospho-L-homoserine (R01771, EC 2.7.1.39). Catalysed by homoserine kinase: G8C43_05505.
Step 5: O-Phospho-L-homoserine => L-Threonine. O-Phospho-L-homoserine + H2O <=> L-Threonine + Orthophosphate (R01466, EC 4.2.3.1). Catalysed by threonine synthase: thrC (G8C43_05510).

Reaction sequence 6
Step 1: D-Fructose 6-phosphate + D-Glyceraldehyde 3-phosphate <=> D-Erythrose 4-phosphate + D-Xylulose 5-phosphate (R01067, EC 2.2.1.1). Catalysed by transketolase: G8C43_09695.
Step 2: D-Erythrose 4-phosphate + D-Fructose 6-phosphate <=> Sedoheptulose 7-phosphate + D-Glyceraldehyde 3-phosphate. Sedoheptulose 7-phosphate + D-Glyceraldehyde 3-phosphate <=> D-Erythrose 4-phosphate + D-Fructose 6-phosphate (R08575, EC 2.2.1.2). Catalysed by transaldolase: fsa (G8C43_09665).
Step 3: Sedoheptulose 7-phosphate + D-Glyceraldehyde 3-phosphate <=> D-Ribose 5-phosphate + D-Xylulose 5-phosphate (R01641, EC 2.2.1.1). Catalysed by transketolase: G8C43_09695.
Step 4: D-Xylulose 5-phosphate <=> D-Ribulose 5-phosphate. D-Ribulose 5-phosphate <=> D-Xylulose 5-phosphate (R01529, EC 5.1.3.1). Catalysed by ribulose-phosphate 3-epimerase: rpe (G8C43_02650).
Step 5: D-Ribulose 5-phosphate <=> D-Ribose 5-phosphate. D-Ribose 5-phosphate <=> D-Ribulose 5-phosphate (R01056, EC 5.3.1.6). Catalysed by ribose 5-phosphate isomerase B: rpiB (G8C43_00235), rpiB (G8C43_08295).

Reaction sequence 7
Step 1: Pyruvate => (R)-2-Methylmalate. Acetyl-CoA + Pyruvate + H2O <=> (R)-2-Methylmalate + CoA (R07399, EC 2.3.3.21). Catalysed by (R)-citramalate synthase: G8C43_08340.
Step 2: (R)-2-Methylmalate => 2-Methylmaleate. (R)-2-Methylmalate <=> 2-Methylmaleate + H2O (R03896, EC 4.2.1.35). Catalysed by 3-isopropylmalate/(R)-2-methylmalate dehydratase large subunit: leuC (G8C43_08350); 3-isopropylmalate/(R)-2-methylmalate dehydratase small subunit: leuD (G8C43_08345).
Step 3: 2-Methylmaleate => D-erythro-3-Methylmalate. 2-Methylmaleate + H2O <=> D-erythro-3-Methylmalate (R03898, EC 4.2.1.35). Catalysed by 3-isopropylmalate/(R)-2-methylmalate dehydratase large subunit: leuC; 3-isopropylmalate/(R)-2-methylmalate dehydratase small subunit: leuD.
Step 4: D-erythro-3-Methylmalate => 2-Oxobutanoate. 2-Oxobutanoate + CO2 + NADH + H+ <=> D-erythro-3-Methylmalate + NAD+ (R00994, EC 1.1.1.85). Catalysed by 3-isopropylmalate dehydrogenase: leuB (G8C43_08335).

Reaction sequence 8
Step 1: 3-Phospho-D-glycerate <=> 3-Phosphonooxypyruvate. 3-Phospho-D-glycerate + NAD+ <=> 3-Phosphonooxypyruvate + NADH + H+ (R01513, EC 1.1.1.95). Catalysed by D-3-phosphoglycerate dehydrogenase / 2-oxoglutarate reductase: G8C43_02565.
Step 2: 3-Phosphonooxypyruvate <=> O-Phospho-L-serine. O-Phospho-L-serine + 2-Oxoglutarate <=> 3-Phosphonooxypyruvate + L-Glutamate (R04173, EC 2.6.1.52). Catalysed by phosphoserine aminotransferase: serC (G8C43_02570).
Step 3: O-Phospho-L-serine => L-Serine. O-Phospho-L-serine + H2O <=> L-Serine + Orthophosphate (R00582, EC 3.1.3.3). Catalysed by phosphoserine phosphatase: serB (G8C43_02175).

Reaction sequence 9
Step 1: Oxaloacetate + Acetyl-CoA => Citrate. Citrate + CoA <=> Acetyl-CoA + H2O + Oxaloacetate (R00351, EC 2.3.3.1). Catalysed by citrate synthase: G8C43_03830.
Step 2: Citrate => Isocitrate. Citrate <=> cis-Aconitate + H2O (R01325, EC 4.2.1.3). Catalysed by aconitate hydratase: G8C43_07255. Then: Isocitrate <=> cis-Aconitate + H2O (R01900, EC 4.2.1.3). Catalysed by aconitate hydratase: G8C43_07255. Alternatively: Citrate <=> Isocitrate (R01324, EC 4.2.1.3). Catalysed by aconitate hydratase: G8C43_07255.
Step 3: Isocitrate => 2-Oxoglutarate. Isocitrate + NADP+ <=> Oxalosuccinate + NADPH + H+ (R01899, EC 1.1.1.42). Catalysed by isocitrate dehydrogenase: G8C43_09560. Then: Oxalosuccinate <=> 2-Oxoglutarate + CO2 (R00268, EC 1.1.1.42). Catalysed by isocitrate dehydrogenase: G8C43_09560. Alternatively: Isocitrate + NADP+ <=> 2-Oxoglutarate + CO2 + NADPH + H+ (R00267, EC 1.1.1.42). Catalysed by isocitrate dehydrogenase: G8C43_09560.

Reaction sequence 10
Step 1: L-Glutamate => L-Glutamyl 5-phosphate. ATP + L-Glutamate <=> ADP + L-Glutamyl 5-phosphate (R00239, EC 2.7.2.11). Catalysed by glutamate 5-kinase: proB (G8C43_00205).
Step 2: L-Glutamyl 5-phosphate => L-Glutamate 5-semialdehyde. L-Glutamate 5-semialdehyde + Orthophosphate + NADP+ <=> L-Glutamyl 5-phosphate + NADPH + H+ (R03313, EC 1.2.1.41). Catalysed by glutamate-5-semialdehyde dehydrogenase: G8C43_00200.
Step 3: L-Glutamate 5-semialdehyde => (S)-1-Pyrroline-5-carboxylate. L-Glutamate 5-semialdehyde <=> (S)-1-Pyrroline-5-carboxylate + H2O (R03314). Non-enzymatic.
Step 4: (S)-1-Pyrroline-5-carboxylate => L-Proline. L-Proline + NADP+ <=> (S)-1-Pyrroline-5-carboxylate + NADPH + H+ (R01251, EC 1.5.1.2). Catalysed by pyrroline-5-carboxylate reductase: proC (G8C43_08240).

Reaction sequence 11
Step 1: L-Serine => O-Acetyl-L-serine. L-Serine + Acetyl-CoA <=> O-Acetyl-L-serine + CoA (R00586, EC 2.3.1.30). Catalysed by serine O-acetyltransferase: G8C43_02295, G8C43_06870.
Step 2: O-Acetyl-L-serine + Hydrogen sulfide => L-Cysteine. O-Acetyl-L-serine + Hydrogen sulfide <=> L-Cysteine + Acetate (R00897, EC 2.5.1.47). Catalysed by cysteine synthase: cysK (G8C43_02290).

Reaction sequence 12 (genes listed for only part of it)
Step 1: L-Aspartate => 4-Phospho-L-aspartate. Reaction R00480 (G8C43_03880, G8C43_06810, thrA), as in step 1 of reaction sequence 5.
Step 2: 4-Phospho-L-aspartate => L-Aspartate 4-semialdehyde. Reaction R02291 (G8C43_06145), as in step 2 of reaction sequence 5.
Step 3: L-Aspartate 4-semialdehyde => (2S,4S)-4-Hydroxy-2,3,4,5-tetrahydrodipicolinate. L-Aspartate 4-semialdehyde + Pyruvate <=> (2S,4S)-4-Hydroxy-2,3,4,5-tetrahydrodipicolinate + H2O (R10147, EC 4.3.3.7). Catalysed by 4-hydroxy-tetrahydrodipicolinate synthase: G8C43_02585.
Step 4: (2S,4S)-4-Hydroxy-2,3,4,5-tetrahydrodipicolinate => 2,3,4,5-Tetrahydrodipicolinate. 2,3,4,5-Tetrahydrodipicolinate + NAD+ + H2O <=> (2S,4S)-4-Hydroxy-2,3,4,5-tetrahydrodipicolinate + NADH + H+ (R04198, EC 1.17.1.8). Catalysed by 4-hydroxy-tetrahydrodipicolinate reductase: dapB (G8C43_01970). Alternatively: 2,3,4,5-Tetrahydrodipicolinate + NADP+ + H2O <=> (2S,4S)-4-Hydroxy-2,3,4,5-tetrahydrodipicolinate + NADPH + H+ (R04199, EC 1.17.1.8). Catalysed by 4-hydroxy-tetrahydrodipicolinate reductase: dapB.
Step 5: 2,3,4,5-Tetrahydrodipicolinate => N-Succinyl-2-L-amino-6-oxoheptanedioate. Succinyl-CoA + 2,3,4,5-Tetrahydrodipicolinate + H2O <=> CoA + N-Succinyl-2-L-amino-6-oxoheptanedioate (R04365, EC 2.3.1.117). Catalysed by 2,3,4,5-tetrahydropyridine-2,6-dicarboxylate N-succinyltransferase: G8C43_06775.
Step 6: N-Succinyl-2-L-amino-6-oxoheptanedioate => N-Succinyl-LL-2,6-diaminoheptanedioate. N-Succinyl-LL-2,6-diaminoheptanedioate + 2-Oxoglutarate <=> N-Succinyl-2-L-amino-6-oxoheptanedioate + L-Glutamate (R04475, EC 2.6.1.17). Catalysed by acetylornithine/N-succinyldiaminopimelate aminotransferase: G8C43_08235, G8C43_09380.
Step 7: N-Succinyl-LL-2,6-diaminoheptanedioate => LL-2,6-Diaminoheptanedioate. Reaction R02734. No gene is listed for this step.
Step 8: LL-2,6-Diaminoheptanedioate <=> meso-2,6-Diaminoheptanedioate (R02735, EC 5.1.1.7). Catalysed by diaminopimelate epimerase: G8C43_00060.
Step 9: meso-2,6-Diaminoheptanedioate => L-Lysine. meso-2,6-Diaminoheptanedioate <=> L-Lysine + CO2 (R00451, EC 4.1.1.20). Catalysed by diaminopimelate decarboxylase: lysA (G8C43_04745).

Reaction sequence 13 (genes listed for only part of it)
Step 1: L-Aspartate => 4-Phospho-L-aspartate. Reaction R00480 (G8C43_03880, G8C43_06810, thrA), as in step 1 of reaction sequence 5.
Step 2: 4-Phospho-L-aspartate => L-Aspartate 4-semialdehyde. Reaction R02291 (G8C43_06145), as in step 2 of reaction sequence 5.
Step 3: L-Aspartate 4-semialdehyde => L-Homoserine. Reaction R01773 (G8C43_00485, thrA), as in step 3 of reaction sequence 5. Alternatively: Reaction R01775 (G8C43_00485, thrA), as in step 3 of reaction sequence 5.
Step 4: L-Homoserine => O-Succinyl-L-homoserine. Reaction R01777. No gene is listed for this step.
Step 5: O-Succinyl-L-homoserine => L-Cystathionine. Reaction R03260. No gene is listed for this step.
Step 6: From the product of step 3: L-Homoserine => O-Phospho-L-homoserine. Reaction R01771 (G8C43_05505), as in step 4 of reaction sequence 5.
Step 7: O-Phospho-L-homoserine => L-Cystathionine. Reaction R13363. No gene is listed for this step.
Step 8: L-Cystathionine => L-Homocysteine. L-Cystathionine + H2O <=> L-Homocysteine + Ammonia + Pyruvate (R01286, EC 4.4.1.13). Catalysed by cysteine-S-conjugate beta-lyase: G8C43_02935.
Step 9: L-Homocysteine => L-Methionine. 5-Methyltetrahydrofolate + L-Homocysteine <=> Tetrahydrofolate + L-Methionine (R00946, EC 2.1.1.13). Catalysed by 5-methyltetrahydrofolate--homocysteine methyltransferase: metH (G8C43_04830), G8C43_04875. Alternatively: 5-Methyltetrahydropteroyltri-L-glutamate + L-Homocysteine <=> Tetrahydropteroyltri-L-glutamate + L-Methionine (R04405, EC 2.1.1.14). Catalysed by 5-methyltetrahydropteroyltriglutamate--homocysteine methyltransferase: metE (G8C43_07520).

Reaction sequence 14 (genes listed for only part of it)
Step 1: L-Glutamate => N-Acetyl-L-glutamate. Reaction R00259. No gene is listed for this step.
Step 2: N-Acetyl-L-glutamate => N-Acetyl-L-glutamate 5-phosphate. ATP + N-Acetyl-L-glutamate <=> ADP + N-Acetyl-L-glutamate 5-phosphate (R02649, EC 2.7.2.8). Catalysed by acetylglutamate kinase: argB (G8C43_08225).
Step 3: N-Acetyl-L-glutamate 5-phosphate => N-Acetyl-L-glutamate 5-semialdehyde. N-Acetyl-L-glutamate 5-semialdehyde + Orthophosphate + NADP+ <=> N-Acetyl-L-glutamate 5-phosphate + NADPH + H+ (R03443, EC 1.2.1.38). Catalysed by N-acetyl-gamma-glutamyl-phosphate reductase: G8C43_08245.
Step 4: N-Acetyl-L-glutamate 5-semialdehyde => N-Acetylornithine. N-Acetylornithine + 2-Oxoglutarate <=> N-Acetyl-L-glutamate 5-semialdehyde + L-Glutamate (R02283, EC 2.6.1.11). Catalysed by acetylornithine/N-succinyldiaminopimelate aminotransferase: G8C43_08235, G8C43_09380.
Step 5: N-Acetylornithine + Carbamoyl phosphate => N-Acetyl-L-citrulline. Reaction R07245. No gene is listed for this step.
Step 6: N-Acetyl-L-citrulline => L-Citrulline. N-Acetyl-L-citrulline + H2O <=> Acetate + L-Citrulline (R09107, EC 3.5.1.16). Catalysed by acetylornithine deacetylase: G8C43_08220.
Step 7: L-Citrulline + L-Aspartate => N-(L-Arginino)succinate. ATP + L-Citrulline + L-Aspartate <=> AMP + Diphosphate + N-(L-Arginino)succinate (R01954, EC 6.3.4.5). Catalysed by argininosuccinate synthase: argG (G8C43_08250).
Step 8: N-(L-Arginino)succinate => L-Arginine + Fumarate. N-(L-Arginino)succinate <=> Fumarate + L-Arginine (R01086, EC 4.3.2.1). Catalysed by argininosuccinate lyase: argH (G8C43_08215).

Reaction sequence 15 (genes listed for only part of it)
Step 1: Phosphoenolpyruvate + D-Erythrose 4-phosphate => 2-Dehydro-3-deoxy-D-arabino-heptonate 7-phosphate. Reaction R01826. No gene is listed for this step.
Step 2: 2-Dehydro-3-deoxy-D-arabino-heptonate 7-phosphate => 3-Dehydroquinate. 2-Dehydro-3-deoxy-D-arabino-heptonate 7-phosphate <=> 3-Dehydroquinate + Orthophosphate (R03083, EC 4.2.3.4). Catalysed by 3-dehydroquinate synthase: aroB (G8C43_02325).
Step 3: 3-Dehydroquinate => 3-Dehydroshikimate. 3-Dehydroquinate <=> 3-Dehydroshikimate + H2O (R03084, EC 4.2.1.10). Catalysed by 3-dehydroquinate dehydratase II: aroQ (G8C43_06085).
Step 4: 3-Dehydroshikimate => Shikimate. Reaction R02413. No gene is listed for this step.
Step 5: Shikimate => Shikimate 3-phosphate. ATP + Shikimate <=> ADP + Shikimate 3-phosphate (R02412, EC 2.7.1.71). Catalysed by shikimate kinase: G8C43_03400.
Step 6: Shikimate 3-phosphate => 5-O-(1-Carboxyvinyl)-3-phosphoshikimate. Phosphoenolpyruvate + Shikimate 3-phosphate <=> Orthophosphate + 5-O-(1-Carboxyvinyl)-3-phosphoshikimate (R03460, EC 2.5.1.19). Catalysed by 3-phosphoshikimate 1-carboxyvinyltransferase: G8C43_00300.
Step 7: 5-O-(1-Carboxyvinyl)-3-phosphoshikimate => Chorismate. 5-O-(1-Carboxyvinyl)-3-phosphoshikimate <=> Chorismate + Orthophosphate (R01714, EC 4.2.3.5). Catalysed by chorismate synthase: aroC (G8C43_02235).

Reaction sequence 16
Step 1: Chorismate <=> Prephenate (R01715, EC 5.4.99.5). Catalysed by chorismate mutase: G8C43_00940.
Step 2: Prephenate => Phenylpyruvate. Prephenate <=> Phenylpyruvate + H2O + CO2 (R01373, EC 4.2.1.51). Catalysed by prephenate dehydratase: G8C43_01900.
Step 3: Phenylpyruvate => L-Phenylalanine. L-Phenylalanine + 2-Oxoglutarate <=> Phenylpyruvate + L-Glutamate (R00694, EC 2.6.1.1, 2.6.1.9). Catalysed by aspartate aminotransferase: G8C43_02695, G8C43_06545; histidinol-phosphate aminotransferase: hisC.

Reaction sequence 17
Step 1: Chorismate => Prephenate. Reaction R01715 (G8C43_00940), as in step 1 of reaction sequence 16.
Step 2: Prephenate => 3-(4-Hydroxyphenyl)pyruvate. Prephenate + NAD+ <=> 3-(4-Hydroxyphenyl)pyruvate + CO2 + NADH + H+ (R01728, EC 1.3.1.12). Catalysed by prephenate dehydrogenase: G8C43_05525.
Step 3: 3-(4-Hydroxyphenyl)pyruvate => L-Tyrosine. L-Tyrosine + 2-Oxoglutarate <=> 3-(4-Hydroxyphenyl)pyruvate + L-Glutamate (R00734, EC 2.6.1.1, 2.6.1.9). Catalysed by aspartate aminotransferase: G8C43_02695, G8C43_06545; histidinol-phosphate aminotransferase: hisC.

Reaction sequence 18
Step 1: L-Serine + L-Homocysteine => L-Cystathionine. L-Serine + L-Homocysteine <=> L-Cystathionine + H2O (R01290, EC 4.2.1.22). Catalysed by cystathionine beta-synthase: G8C43_09110.
Step 2: L-Cystathionine => L-Cysteine. L-Cystathionine + H2O <=> L-Cysteine + Ammonia + 2-Oxobutanoate (R01001, EC 4.4.1.1). Catalysed by cystathionine gamma-lyase / homocysteine desulfhydrase: G8C43_00490.

Reaction sequence 19 (genes listed for only part of it)
Step 1: D-Ribulose 5-phosphate + Formaldehyde <=> D-arabino-Hex-3-ulose 6-phosphate. Reaction R05338. No gene is listed for this step.
Step 2: D-arabino-Hex-3-ulose 6-phosphate <=> D-Fructose 6-phosphate. Reaction R05339. No gene is listed for this step.
Step 3: D-Fructose 6-phosphate <=> D-Fructose 1,6-bisphosphate. ATP + D-Fructose 6-phosphate <=> ADP + D-Fructose 1,6-bisphosphate (R00756, EC 2.7.1.11). Catalysed by 6-phosphofructokinase 1: pfkA (G8C43_09880).
Step 4: D-Fructose 1,6-bisphosphate <=> D-Glyceraldehyde 3-phosphate. D-Fructose 1,6-bisphosphate <=> Glycerone phosphate + D-Glyceraldehyde 3-phosphate (R01068, EC 4.1.2.13). Catalysed by fructose-bisphosphate aldolase, class II: fbaA (G8C43_07505).

Further reactions
- L-Methionine => S-Adenosyl-L-methionine. Orthophosphate + Diphosphate + S-Adenosyl-L-methionine <=> ATP + L-Methionine + H2O (R00177, EC 2.5.1.6). Catalysed by S-adenosylmethionine synthetase: G8C43_01785.
- N-Acetylornithine => L-Ornithine. N-Acetylornithine + H2O <=> Acetate + L-Ornithine (R00669, EC 3.5.1.16). Catalysed by acetylornithine deacetylase: G8C43_08220.
- L-Arogenate => L-Phenylalanine. L-Arogenate <=> L-Phenylalanine + H2O + CO2 (R00691, EC 4.2.1.51). Catalysed by prephenate dehydratase: G8C43_01900.
- D-Ribose 5-phosphate => 5-Phospho-alpha-D-ribose 1-diphosphate. ATP + D-Ribose 5-phosphate <=> AMP + 5-Phospho-alpha-D-ribose 1-diphosphate (R01049, EC 2.7.6.1). Catalysed by ribose-phosphate pyrophosphokinase: G8C43_09600.
- 3-Methyl-2-oxobutanoic acid => alpha-Isopropylmalate. alpha-Isopropylmalate + CoA <=> Acetyl-CoA + 3-Methyl-2-oxobutanoic acid + H2O (R01213, EC 2.3.3.13). Catalysed by 2-isopropylmalate synthase: G8C43_08355.
- alpha-Isopropylmalate => (2R,3S)-3-Isopropylmalate. (2R,3S)-3-Isopropylmalate <=> alpha-Isopropylmalate (R10170, EC 4.2.1.33). Catalysed by 3-isopropylmalate/(R)-2-methylmalate dehydratase large subunit: leuC; 3-isopropylmalate/(R)-2-methylmalate dehydratase small subunit: leuD.
- (2R,3S)-3-Isopropylmalate => 4-Methyl-2-oxopentanoate. (2R,3S)-3-Isopropylmalate + NAD+ <=> 4-Methyl-2-oxopentanoate + CO2 + NADH + H+ (R10052, EC 1.1.1.85). Catalysed by 3-isopropylmalate dehydrogenase: leuB.
- L-Aspartate <=> Oxaloacetate. L-Aspartate + 2-Oxoglutarate <=> Oxaloacetate + L-Glutamate (R00355, EC 2.6.1.1). Catalysed by aspartate aminotransferase: G8C43_02695, G8C43_06545.
- L-Aspartate => L-Alanine. L-Aspartate <=> L-Alanine + CO2 (R00397, EC 4.1.1.12). Catalysed by aspartate 4-decarboxylase: aspD (G8C43_08895).
- L-Aspartate => L-Asparagine. ATP + L-Aspartate + L-Glutamine + H2O <=> AMP + Diphosphate + L-Asparagine + L-Glutamate (R00578, EC 6.3.5.4). Catalysed by asparagine synthase (glutamine-hydrolysing): asnB (G8C43_00360).
- L-Glutamate => L-Glutamine. ATP + L-Glutamate + Ammonia <=> ADP + Orthophosphate + L-Glutamine (R00253, EC 6.3.1.2). Catalysed by glutamine synthetase: G8C43_06950.
- L-Glutamine => L-Glutamate. 2 L-Glutamate + NADP+ <=> L-Glutamine + 2-Oxoglutarate + NADPH + H+ (R00114, EC 1.4.1.13). Catalysed by glutamate synthase (NADPH) large chain: gltB (G8C43_07605); glutamate synthase (NADPH) small chain: G8C43_07610.
- Glycine <=> L-Serine. 5,10-Methylenetetrahydrofolate + Glycine + H2O <=> Tetrahydrofolate + L-Serine (R00945, EC 2.1.2.1). Catalysed by glycine hydroxymethyltransferase: G8C43_08820.
- (S)-1-Pyrroline-5-carboxylate => L-Proline. L-Proline + NAD+ <=> (S)-1-Pyrroline-5-carboxylate + NADH + H+ (R01248, EC 1.5.1.2). Catalysed by pyrroline-5-carboxylate reductase: proC.
- O-Phospho-L-serine => L-Cysteine. O-Phospho-L-serine + Hydrogen sulfide <=> L-Cysteine + Orthophosphate (R07274, EC 2.5.1.47). Catalysed by cysteine synthase: cysK.
- L-Histidinol => L-Histidine. L-Histidinol + 2 NAD+ + H2O <=> L-Histidine + 2 NADH + 2 H+ (R01158, EC 1.1.1.23). Catalysed by histidinol dehydrogenase: hisD.
- L-Leucine <=> 4-Methyl-2-oxopentanoate. L-Leucine + 2-Oxoglutarate <=> 4-Methyl-2-oxopentanoate + L-Glutamate (R01090, EC 2.6.1.42). Catalysed by branched-chain amino acid aminotransferase: G8C43_04135, G8C43_08845.

The pathway described above: Biosynthesis of amino acids - Apibacter sp. B2966
KEGG pathway apib01230
Class: Pathway map

Modules complete in this genome
- Valine/isoleucine biosynthesis, pyruvate => valine / 2-oxobutanoate => isoleucine (M00019)
- Serine biosynthesis, glycerate-3P => serine (M00020)
- Cysteine biosynthesis, serine => cysteine (M00021)
- Tryptophan biosynthesis, chorismate => tryptophan (M00023)
- Histidine biosynthesis, PRPP => histidine (M00026)
- Citrate cycle, first carbon oxidation, oxaloacetate => 2-oxoglutarate (M00010)
- Glycolysis, core module involving three-carbon compounds (M00002)
- PRPP biosynthesis, ribose-5P => PRPP (M00005)
- Pentose phosphate pathway, non-oxidative phase, fructose-6P => ribose-5P (M00007)
- Proline biosynthesis, glutamate => proline (M00015)
- Threonine biosynthesis, aspartate => homoserine => threonine (M00018)
- Isoleucine biosynthesis, pyruvate => 2-oxobutanoate (M00535)
- Leucine biosynthesis, 2-oxoisovalerate => 2-oxoisocaproate (M00432)
